SRR9205558.asm1 (Gibbons-Lab/2021_microbiome_course_data): Sulfur metabolism
Organism: an organism or community that the file does not name
5 reactions and 3 genes.
The model file names no subsystems; reactions are grouped by the subsystem or pathway that their identifiers have in BiGG, VMH, KEGG or MetaCyc, so a group may be only a fragment of its pathway.

- Adenosine 5'-phosphosulfate + Reduced thioredoxin -> AMP + 2 H+ + Sulfite + Oxidized thioredoxin in the cytosol. Adenosine 5'-phosphosulfate reductase; (EC 1.8.4.10), encoded by k141_36_47 or k141_84_120.
- Reduced FMN + O2 + Taurine -> Aminoacetaldehyde + FMN C17H19N4O9P + H2O + H+ + Sulfite in the cytosol. FMNH2 dependent monooxygenase, no gene assigned.
- Aminoacetaldehyde + H2O + NAD+ <-> Glycine + 2 H+ + NADH in the cytosol. Aminoacetaldehyde oxidation, no gene assigned.
- Methanethiol + 3 H2O + 3 NADP+ <-> 4 H+ + Methanesulfonate + 3 NADPH in the cytosol. Metanesulfonate reductase  NADPH2 (EC 1.8.2.2), no gene assigned.
- 2 H+ [periplasm] + 3 Menaquinol 8 [cytosol] + Sulfite [periplasm] -> 3 H2O [periplasm] + Hydrogen sulfide [periplasm] + 3 Menaquinone 8 [cytosol]. Sulfite reductase (menaquinol) periplasmic, encoded by k141_87_100.